One subsystem of P1_A3 (Mvgnu/glyclact), a genome-scale metabolic model of an organism or community that the file does not name: 7 reactions and 5 genes.
The model file names no subsystems; reactions are grouped by the subsystem or pathway that their identifiers have in BiGG, VMH, KEGG or MetaCyc, so a group may be only a fragment of its pathway.

reaction | equation | compartment | EC | gene rule | PMID
Glycerophosphodiester phosphodiesterase (Glycerophosphocholine) | Sn-Glycero-3-phosphocholine + H2O => Choline + Glycerol 3-phosphate + H+ | extracellular space | - | LPDLLENK_02715 or LPDLLENK_03671 or LPDLLENK_04936 | -
Glycerophosphodiester phosphodiesterase (Glycerophosphoethanolamine) | Glycerophosphoglycerol + H2O => Glycerol 3-phosphate + Glycerol + H+ | extracellular space | - | LPDLLENK_02715 or LPDLLENK_03671 or LPDLLENK_04936 | -
Glycerophosphodiester phosphodiesterase (Glycerophosphoserine) | Glycerophosphoserine + H2O => Glycerol 3-phosphate + H+ + L-Serine | extracellular space | - | LPDLLENK_02715 or LPDLLENK_03671 or LPDLLENK_04936 | -
Glycerophosphodiester phosphodiesterase (Glycerophosphoglycerol) | Glycerophosphoglycerol [extracellular space] + H2O [cytosol] => Glycerol 3-phosphate [cytosol] + Glycerol [cytosol] + H+ [cytosol] | several | - | LPDLLENK_02715 or LPDLLENK_03671 or LPDLLENK_04936 | -
Glycerol kinase (reversible) | ATP + Glycerol => ADP + Glycerol 3-phosphate + H+ | cytosol | - | LPDLLENK_03798 | -
NAD diphosphatase, peroxisomal | H2O + NAD+ <=> AMP + NMN + 2 H+ | cytosol | - | LPDLLENK_02740 | -
Boundary reactions, extracellular space, both ways: D-Glucarate.

Genes: LPDLLENK_03798, LPDLLENK_02715, LPDLLENK_03671, LPDLLENK_04936, LPDLLENK_02740

Subsystem: Lipid Metabolism